# Biosynthesis of secondary metabolites - Bradyrhizobium quebecense (part 1 of 3)
KEGG pathway bqb01110
Organism: Bradyrhizobium quebecense (Prokaryotes > Bacteria > Alphaproteobacteria > Bradyrhizobium)
Derived from the reference map by orthology, which does not show that the pathway is active here.
Class: Pathway map

Valine/isoleucine biosynthesis, pyruvate => valine / 2-oxobutanoate => isoleucine (module M00019, complete in this genome)
(1) Pyruvate <=> (S)-2-Acetolactate. (S)-2-Acetolactate + CO2 <=> 2 Pyruvate (R00226, EC 2.2.1.6). Catalysed by acetolactate synthase I/II/III large subunit: J4P68_0008160, J4P68_0010305, J4P68_0010655, J4P68_0032010, J4P68_0035465; acetolactate synthase I/III small subunit: ilvN (J4P68_0008150).
(2) (S)-2-Acetolactate <=> 3-Hydroxy-3-methyl-2-oxobutanoic acid (R05071, EC 1.1.1.86). Catalysed by ketol-acid reductoisomerase: ilvC (J4P68_0008130).
(3) 3-Hydroxy-3-methyl-2-oxobutanoic acid <=> (R)-2,3-Dihydroxy-3-methylbutanoate. (R)-2,3-Dihydroxy-3-methylbutanoate + NADP+ <=> 3-Hydroxy-3-methyl-2-oxobutanoic acid + NADPH + H+ (R04440, EC 1.1.1.86). Catalysed by ketol-acid reductoisomerase: ilvC.
  Alternative to steps 2-3: (S)-2-Acetolactate => (R)-2,3-Dihydroxy-3-methylbutanoate. (R)-2,3-Dihydroxy-3-methylbutanoate + NADP+ <=> (S)-2-Acetolactate + NADPH + H+ (R04439, EC 1.1.1.86). Catalysed by ketol-acid reductoisomerase: ilvC.
(4) (R)-2,3-Dihydroxy-3-methylbutanoate <=> 3-Methyl-2-oxobutanoic acid. (R)-2,3-Dihydroxy-3-methylbutanoate <=> 3-Methyl-2-oxobutanoic acid + H2O (R04441, EC 4.2.1.9). Catalysed by dihydroxy-acid dehydratase: ilvD (J4P68_0033305), ilvD (J4P68_0038600).
(5) 3-Methyl-2-oxobutanoic acid <=> L-Valine. L-Valine + 2-Oxoglutarate <=> 3-Methyl-2-oxobutanoic acid + L-Glutamate (R01214, EC 2.6.1.42). Catalysed by branched-chain amino acid aminotransferase: J4P68_0011800.
(6) New starting compound: 2-Oxobutanoate <=> (S)-2-Aceto-2-hydroxybutanoate. Pyruvate + 2-Oxobutanoate <=> (S)-2-Aceto-2-hydroxybutanoate + CO2 (R08648, EC 2.2.1.6). Catalysed by acetolactate synthase I/II/III large subunit: J4P68_0008160, J4P68_0010305, J4P68_0010655, J4P68_0032010, J4P68_0035465; acetolactate synthase I/III small subunit: ilvN.
(7) (S)-2-Aceto-2-hydroxybutanoate <=> (R)-3-Hydroxy-3-methyl-2-oxopentanoate (R05069, EC 1.1.1.86). Catalysed by ketol-acid reductoisomerase: ilvC.
(8) (R)-3-Hydroxy-3-methyl-2-oxopentanoate <=> (R)-2,3-Dihydroxy-3-methylpentanoate. (R)-2,3-Dihydroxy-3-methylpentanoate + NADP+ <=> (R)-3-Hydroxy-3-methyl-2-oxopentanoate + NADPH + H+ (R05068, EC 1.1.1.86). Catalysed by ketol-acid reductoisomerase: ilvC.
(9) (R)-2,3-Dihydroxy-3-methylpentanoate <=> (S)-3-Methyl-2-oxopentanoic acid. (R)-2,3-Dihydroxy-3-methylpentanoate <=> (S)-3-Methyl-2-oxopentanoic acid + H2O (R05070, EC 4.2.1.9). Catalysed by dihydroxy-acid dehydratase: ilvD.
(10) (S)-3-Methyl-2-oxopentanoic acid <=> L-Isoleucine. L-Isoleucine + 2-Oxoglutarate <=> (S)-3-Methyl-2-oxopentanoic acid + L-Glutamate (R02199, EC 2.6.1.42). Catalysed by branched-chain amino acid aminotransferase: J4P68_0011800.

Histidine biosynthesis, PRPP => histidine (module M00026, complete in this genome)
(1) 5-Phospho-alpha-D-ribose 1-diphosphate <=> 1-(5-Phospho-D-ribosyl)-ATP. 1-(5-Phospho-D-ribosyl)-ATP + Diphosphate <=> ATP + 5-Phospho-alpha-D-ribose 1-diphosphate (R01071, EC 2.4.2.17). Catalysed by ATP phosphoribosyltransferase: hisG (J4P68_0012085); ATP phosphoribosyltransferase regulatory subunit: J4P68_0012080.
(2) 1-(5-Phospho-D-ribosyl)-ATP <=> Phosphoribosyl-AMP. 1-(5-Phospho-D-ribosyl)-ATP + H2O <=> Phosphoribosyl-AMP + Diphosphate (R04035, EC 3.6.1.31). Catalysed by phosphoribosyl-ATP pyrophosphohydrolase: J4P68_0019400, hisE (J4P68_0023880).
(3) Phosphoribosyl-AMP <=> 5-(5-Phospho-D-ribosylaminoformimino)-1-(5-phosphoribosyl)-imidazole-4-carboxamide. Phosphoribosyl-AMP + H2O <=> 5-(5-Phospho-D-ribosylaminoformimino)-1-(5-phosphoribosyl)-imidazole-4-carboxamide (R04037, EC 3.5.4.19). Catalysed by phosphoribosyl-AMP cyclohydrolase: hisI (J4P68_0004265).
(4) 5-(5-Phospho-D-ribosylaminoformimino)-1-(5-phosphoribosyl)-imidazole-4-carboxamide <=> N-(5'-Phospho-D-1'-ribulosylformimino)-5-amino-1-(5''-phospho-D-ribosyl)-4-imidazolecarboxamide (R04640, EC 5.3.1.16). Catalysed by phosphoribosylformimino-5-aminoimidazole carboxamide ribotide isomerase: hisA (J4P68_0019390).
(5) N-(5'-Phospho-D-1'-ribulosylformimino)-5-amino-1-(5''-phospho-D-ribosyl)-4-imidazolecarboxamide <=> D-erythro-1-(Imidazol-4-yl)glycerol 3-phosphate. N-(5'-Phospho-D-1'-ribulosylformimino)-5-amino-1-(5''-phospho-D-ribosyl)-4-imidazolecarboxamide + L-Glutamine <=> D-erythro-1-(Imidazol-4-yl)glycerol 3-phosphate + 1-(5'-Phosphoribosyl)-5-amino-4-imidazolecarboxamide + L-Glutamate (R04558, EC 4.3.2.10). Catalysed by imidazole glycerol-phosphate synthase subunit HisF: hisF (J4P68_0019395); imidazole glycerol-phosphate synthase subunit HisH: hisH (J4P68_0019385).
(6) D-erythro-1-(Imidazol-4-yl)glycerol 3-phosphate <=> 3-(Imidazol-4-yl)-2-oxopropyl phosphate. D-erythro-1-(Imidazol-4-yl)glycerol 3-phosphate <=> 3-(Imidazol-4-yl)-2-oxopropyl phosphate + H2O (R03457, EC 4.2.1.19). Catalysed by imidazoleglycerol-phosphate dehydratase: hisB (J4P68_0019375).
(7) 3-(Imidazol-4-yl)-2-oxopropyl phosphate <=> L-Histidinol phosphate. L-Histidinol phosphate + 2-Oxoglutarate <=> 3-(Imidazol-4-yl)-2-oxopropyl phosphate + L-Glutamate (R03243, EC 2.6.1.9). Catalysed by histidinol-phosphate aminotransferase: hisC (J4P68_0010445), hisC (J4P68_0014650).
(8) L-Histidinol phosphate <=> L-Histidinol. L-Histidinol phosphate + H2O <=> L-Histidinol + Orthophosphate (R03013, EC 3.1.3.15). Catalysed by histidinol-phosphatase: hisN (J4P68_0012915), hisN (J4P68_0035085).
(9) L-Histidinol <=> L-Histidinal. L-Histidinol + NAD+ <=> L-Histidinal + NADH + H+ (R03012, EC 1.1.1.23). Catalysed by histidinol dehydrogenase: hisD (J4P68_0015400).
(10) L-Histidinal <=> L-Histidine. L-Histidinal + H2O + NAD+ <=> L-Histidine + NADH + H+ (R01163, EC 1.1.1.23). Catalysed by histidinol dehydrogenase: hisD.

Shikimate pathway, phosphoenolpyruvate + erythrose-4P => chorismate (module M00022, complete in this genome)
(1) Phosphoenolpyruvate + D-Erythrose 4-phosphate <=> 2-Dehydro-3-deoxy-D-arabino-heptonate 7-phosphate. Phosphoenolpyruvate + D-Erythrose 4-phosphate + H2O <=> 2-Dehydro-3-deoxy-D-arabino-heptonate 7-phosphate + Orthophosphate (R01826, EC 2.5.1.54). Catalysed by 3-deoxy-7-phosphoheptulonate synthase: J4P68_0035310, J4P68_0038410.
(2) 2-Dehydro-3-deoxy-D-arabino-heptonate 7-phosphate <=> 3-Dehydroquinate. 2-Dehydro-3-deoxy-D-arabino-heptonate 7-phosphate <=> 3-Dehydroquinate + Orthophosphate (R03083, EC 4.2.3.4). Catalysed by 3-dehydroquinate synthase: aroB (J4P68_0021310).
(3) 3-Dehydroquinate <=> 3-Dehydroshikimate. 3-Dehydroquinate <=> 3-Dehydroshikimate + H2O (R03084, EC 4.2.1.10). Catalysed by 3-dehydroquinate dehydratase II: aroQ (J4P68_0038025).
(4) 3-Dehydroshikimate <=> Shikimate. Shikimate + NADP+ <=> 3-Dehydroshikimate + NADPH + H+ (R02413, EC 1.1.1.25). Catalysed by shikimate dehydrogenase: J4P68_0026835.
(5) Shikimate <=> Shikimate 3-phosphate. ATP + Shikimate <=> ADP + Shikimate 3-phosphate (R02412, EC 2.7.1.71). Catalysed by shikimate kinase: J4P68_0021305.
(6) Shikimate 3-phosphate <=> 5-O-(1-Carboxyvinyl)-3-phosphoshikimate. Phosphoenolpyruvate + Shikimate 3-phosphate <=> Orthophosphate + 5-O-(1-Carboxyvinyl)-3-phosphoshikimate (R03460, EC 2.5.1.19). Catalysed by 3-phosphoshikimate 1-carboxyvinyltransferase: aroA (J4P68_0019885).
(7) 5-O-(1-Carboxyvinyl)-3-phosphoshikimate <=> Chorismate. 5-O-(1-Carboxyvinyl)-3-phosphoshikimate <=> Chorismate + Orthophosphate (R01714, EC 4.2.3.5). Catalysed by chorismate synthase: aroC (J4P68_0030150).

Tryptophan biosynthesis, chorismate => tryptophan (module M00023, complete in this genome)
(1) Chorismate <=> Anthranilate. Chorismate + Ammonia <=> Anthranilate + Pyruvate + H2O (R00985, EC 4.1.3.27). Catalysed by anthranilate synthase: J4P68_0029145. Alternatively: Chorismate + L-Glutamine <=> Anthranilate + Pyruvate + L-Glutamate (R00986, EC 4.1.3.27). Catalysed by anthranilate synthase: J4P68_0029145.
(2) Anthranilate <=> N-(5-Phospho-D-ribosyl)anthranilate. N-(5-Phospho-D-ribosyl)anthranilate + Diphosphate <=> Anthranilate + 5-Phospho-alpha-D-ribose 1-diphosphate (R01073, EC 2.4.2.18). Catalysed by anthranilate phosphoribosyltransferase: trpD (J4P68_0000680), trpD (J4P68_0025400).
(3) N-(5-Phospho-D-ribosyl)anthranilate <=> 1-(2-Carboxyphenylamino)-1-deoxy-D-ribulose 5-phosphate (R03509, EC 5.3.1.24). Catalysed by phosphoribosylanthranilate isomerase: J4P68_0019920.
(4) 1-(2-Carboxyphenylamino)-1-deoxy-D-ribulose 5-phosphate <=> Indoleglycerol phosphate. 1-(2-Carboxyphenylamino)-1-deoxy-D-ribulose 5-phosphate <=> Indoleglycerol phosphate + CO2 + H2O (R03508, EC 4.1.1.48). Catalysed by indole-3-glycerol phosphate synthase: trpC (J4P68_0000685).
(5) Indoleglycerol phosphate <=> L-Tryptophan. L-Serine + Indoleglycerol phosphate <=> L-Tryptophan + D-Glyceraldehyde 3-phosphate + H2O (R02722, EC 4.2.1.20). Catalysed by tryptophan synthase alpha chain: trpA (J4P68_0019930); tryptophan synthase beta chain: trpB (J4P68_0019925).

Glyoxylate cycle (module M00012, complete in this genome)
(1) Acetyl-CoA + Oxaloacetate <=> Citrate. Citrate + CoA <=> Acetyl-CoA + H2O + Oxaloacetate (R00351, EC 2.3.3.1). Catalysed by citrate synthase: gltA (J4P68_0000800), J4P68_0021335, J4P68_0021340.
(2) Citrate <=> cis-Aconitate. Citrate <=> cis-Aconitate + H2O (R01325, EC 4.2.1.3). Catalysed by aconitate hydratase A / 2-methylisocitrate dehydratase: acnA (J4P68_0018300).
(3) cis-Aconitate <=> Isocitrate. Isocitrate <=> cis-Aconitate + H2O (R01900, EC 4.2.1.3). Catalysed by aconitate hydratase A / 2-methylisocitrate dehydratase: acnA.
(4) Isocitrate <=> Glyoxylate. Isocitrate <=> Succinate + Glyoxylate (R00479, EC 4.1.3.1). Catalysed by isocitrate/methylisocitrate lyase: J4P68_0029590.
(5) Acetyl-CoA + Glyoxylate <=> (S)-Malate. (S)-Malate + CoA <=> Acetyl-CoA + H2O + Glyoxylate (R00472, EC 2.3.3.9). Catalysed by malate synthase: J4P68_0023565.
(6) (S)-Malate <=> Oxaloacetate. (S)-Malate + NAD+ <=> Oxaloacetate + NADH + H+ (R00342, EC 1.1.1.37). Catalysed by malate dehydrogenase: mdh (J4P68_0018250).

Trehalose biosynthesis, D-glucose-1P => trehalose (module M00565, complete in this genome)
(1) D-Glucose 1-phosphate <=> ADP-glucose. ATP + D-Glucose 1-phosphate <=> Diphosphate + ADP-glucose (R00948, EC 2.7.7.27). Catalysed by glucose-1-phosphate adenylyltransferase: glgC (J4P68_0029745).
(2) ADP-glucose <=> Amylose. ADP-glucose + Amylose <=> ADP + Amylose (R02421, EC 2.4.1.21). Catalysed by starch synthase: glgA (J4P68_0029740), glgA (J4P68_0031070).
(3) Amylose <=> Starch (R02110, EC 2.4.1.18). Catalysed by 1,4-alpha-glucan branching enzyme: glgB (J4P68_0009490).
(4) Starch <=> Maltodextrin. Starch + n H2O <=> (n+1) Maltodextrin (R11261, EC 3.2.1.68). Catalysed by isoamylase: glgX (J4P68_0009495), glgX (J4P68_0016255).
(5) Maltodextrin <=> 1-alpha-D-[(1->4)-alpha-D-Glucosyl](n-1)-alpha-D-glucopyranoside (R01824, EC 5.4.99.15). Catalysed by (1->4)-alpha-D-glucan 1-alpha-D-glucosylmutase: treY (J4P68_0009505).
(6) 1-alpha-D-[(1->4)-alpha-D-Glucosyl](n-1)-alpha-D-glucopyranoside <=> alpha,alpha-Trehalose. 1-alpha-D-[(1->4)-alpha-D-Glucosyl](n-1)-alpha-D-glucopyranoside + H2O <=> alpha,alpha-Trehalose + Maltodextrin (R11256, EC 3.2.1.141). Catalysed by maltooligosyltrehalose trehalohydrolase: treZ (J4P68_0009500).

Pantothenate biosynthesis, valine/L-aspartate => pantothenate (module M00119, complete in this genome)
(1) L-Valine <=> 3-Methyl-2-oxobutanoic acid. Reaction R01214 (J4P68_0011800), as in step 5 of module M00019.
(2) 3-Methyl-2-oxobutanoic acid <=> 2-Dehydropantoate. 5,10-Methylenetetrahydrofolate + 3-Methyl-2-oxobutanoic acid + H2O <=> Tetrahydrofolate + 2-Dehydropantoate (R01226, EC 2.1.2.11). Catalysed by 3-methyl-2-oxobutanoate hydroxymethyltransferase: panB (J4P68_0037020).
(3) 2-Dehydropantoate <=> (R)-Pantoate. (R)-Pantoate + NADP+ <=> 2-Dehydropantoate + NADPH + H+ (R02472, EC 1.1.1.169). Catalysed by 2-dehydropantoate 2-reductase: J4P68_0003585, J4P68_0008010, panE (J4P68_0019040), J4P68_0021640, J4P68_0021745, J4P68_0033260.
(4) New starting compound: L-Aspartate <=> beta-Alanine. L-Aspartate <=> beta-Alanine + CO2 (R00489, EC 4.1.1.11). Catalysed by aspartate 1-decarboxylase: J4P68_0037860.
(5) (R)-Pantoate + beta-Alanine <=> Pantothenate. ATP + (R)-Pantoate + beta-Alanine <=> AMP + Diphosphate + Pantothenate (R02473, EC 6.3.2.1). Catalysed by pantoate--beta-alanine ligase: panC (J4P68_0002365).

Leucine biosynthesis, 2-oxoisovalerate => 2-oxoisocaproate (module M00432, complete in this genome)
(1) 3-Methyl-2-oxobutanoic acid + Acetyl-CoA <=> alpha-Isopropylmalate. alpha-Isopropylmalate + CoA <=> Acetyl-CoA + 3-Methyl-2-oxobutanoic acid + H2O (R01213, EC 2.3.3.13). Catalysed by 2-isopropylmalate synthase: J4P68_0007910, cimA (J4P68_0035345).
(2) alpha-Isopropylmalate <=> (2R,3S)-3-Isopropylmalate. alpha-Isopropylmalate <=> 2-Isopropylmaleate + H2O (R03968, EC 4.2.1.33). Catalysed by 3-isopropylmalate/(R)-2-methylmalate dehydratase large subunit: leuC (J4P68_0018425), leuC (J4P68_0028490); 3-isopropylmalate/(R)-2-methylmalate dehydratase small subunit: leuD (J4P68_0018465), leuD (J4P68_0028495). Then: (2R,3S)-3-Isopropylmalate <=> 2-Isopropylmaleate + H2O (R04001, EC 4.2.1.33). Catalysed by 3-isopropylmalate/(R)-2-methylmalate dehydratase large subunit: leuC; 3-isopropylmalate/(R)-2-methylmalate dehydratase small subunit: leuD.
(3) (2R,3S)-3-Isopropylmalate => 4-Methyl-2-oxopentanoate. (2R,3S)-3-Isopropylmalate + NAD+ <=> (2S)-2-Isopropyl-3-oxosuccinate + NADH + H+ (R04426, EC 1.1.1.85). Catalysed by 3-isopropylmalate dehydrogenase: leuB (J4P68_0018515), leuB (J4P68_0028500), J4P68_0031110. Then: 4-Methyl-2-oxopentanoate + CO2 <=> (2S)-2-Isopropyl-3-oxosuccinate (R01652). Non-enzymatic.

dTDP-L-Rha biosynthesis, Glc-1P => dTDP-L-Rha (module M00793, complete in this genome)
(1) D-Glucose 1-phosphate <=> dTDP-glucose. dTTP + D-Glucose 1-phosphate <=> Diphosphate + dTDP-glucose (R02328, EC 2.7.7.24). Catalysed by glucose-1-phosphate thymidylyltransferase: rfbA (J4P68_0032925).
(2) dTDP-glucose <=> dTDP-4-oxo-6-deoxy-D-glucose. dTDP-glucose <=> dTDP-4-oxo-6-deoxy-D-glucose + H2O (R06513, EC 4.2.1.46). Catalysed by dTDP-glucose 4,6-dehydratase: rfbB (J4P68_0032920).
(3) dTDP-4-oxo-6-deoxy-D-glucose <=> dTDP-4-dehydro-beta-L-rhamnose (R06514, EC 5.1.3.13). Catalysed by dTDP-4-dehydrorhamnose 3,5-epimerase: rfbC (J4P68_0032930), rfbC (J4P68_0034310).
(4) dTDP-4-dehydro-beta-L-rhamnose <=> dTDP-L-rhamnose. dTDP-L-rhamnose + NADP+ <=> dTDP-4-dehydro-beta-L-rhamnose + NADPH + H+ (R02777, EC 1.1.1.133). Catalysed by dTDP-4-dehydrorhamnose reductase: rfbD (J4P68_0032935).

Cysteine biosynthesis, serine => cysteine (module M00021, complete in this genome)
(1) L-Serine <=> O-Acetyl-L-serine. L-Serine + Acetyl-CoA <=> O-Acetyl-L-serine + CoA (R00586, EC 2.3.1.30). Catalysed by serine O-acetyltransferase: cysE (J4P68_0004580), J4P68_0013145.
(2) O-Acetyl-L-serine + Hydrogen sulfide <=> L-Cysteine. O-Acetyl-L-serine + Hydrogen sulfide <=> L-Cysteine + Acetate (R00897, EC 2.5.1.47). Catalysed by cysteine synthase: cysK (J4P68_0038995), J4P68_0040075.

Photorespiration (module M00532, partly present)
(1) D-Ribulose 1,5-bisphosphate <=> 2-Phosphoglycolate + 3-Phospho-D-glycerate. D-Ribulose 1,5-bisphosphate + Oxygen <=> 3-Phospho-D-glycerate + 2-Phosphoglycolate (R03140, EC 4.1.1.39). Catalysed by ribulose-bisphosphate carboxylase large chain: J4P68_0033480; ribulose-bisphosphate carboxylase small chain: J4P68_0033485.
(2) 2-Phosphoglycolate <=> Glycolate. 2-Phosphoglycolate + H2O <=> Glycolate + Orthophosphate (R01334, EC 3.1.3.18). Catalysed by phosphoglycolate phosphatase: J4P68_0009070, J4P68_0035255.
(3) Glycolate + Oxygen <=> Glyoxylate + Hydrogen peroxide (R00475, EC 1.1.3.15). Catalysed by glycolate dehydrogenase FAD-linked subunit: J4P68_0012240; glycolate dehydrogenase FAD-binding subunit: J4P68_0012225; glycolate dehydrogenase iron-sulfur subunit: glcF (J4P68_0012220).
(4) Hydrogen peroxide <=> Oxygen. 2 Hydrogen peroxide <=> Oxygen + 2 H2O (R00009, EC 1.11.1.6). Catalysed by catalase: J4P68_0003720, J4P68_0028245.
(5) From the product of step 3: Glyoxylate + L-Glutamate <=> 2-Oxoglutarate + Glycine. Glycine + 2-Oxoglutarate <=> Glyoxylate + L-Glutamate (R00372, EC 2.6.1.44, 2.6.1.-). Catalysed by alanine-glyoxylate transaminase / serine-glyoxylate transaminase / serine-pyruvate transaminase: J4P68_0006945, J4P68_0006960, J4P68_0017795; 2-aminoadipate transaminase: J4P68_0030050.
  Alternative to step 5: Glyoxylate => Glycine. L-Alanine + Glyoxylate <=> Pyruvate + Glycine (R00369, EC 2.6.1.44, 2.6.1.-). Catalysed by alanine-glyoxylate transaminase / serine-glyoxylate transaminase / serine-pyruvate transaminase: J4P68_0006945, J4P68_0006960, J4P68_0017795; 2-aminoadipate transaminase: J4P68_0030050.
(6) Glycine <=> L-Serine. 5,10-Methylenetetrahydrofolate + Glycine + H2O <=> Tetrahydrofolate + L-Serine (R00945, EC 2.1.2.1). Catalysed by glycine hydroxymethyltransferase: J4P68_0001670, J4P68_0010805.
(7) L-Serine + Glyoxylate <=> Hydroxypyruvate + Glycine (R00588, EC 2.6.1.45). Catalysed by alanine-glyoxylate transaminase / serine-glyoxylate transaminase / serine-pyruvate transaminase: J4P68_0006945, J4P68_0006960, J4P68_0017795.
(8) Hydroxypyruvate <=> D-Glycerate. D-Glycerate + NAD+ <=> Hydroxypyruvate + NADH + H+ (R01388, EC 1.1.1.26, 1.1.1.81). Catalysed by glyoxylate reductase: J4P68_0020055; glyoxylate/hydroxypyruvate reductase: J4P68_0013255. Alternatively: D-Glycerate + NADP+ <=> Hydroxypyruvate + NADPH + H+ (R01392, EC 1.1.1.79, 1.1.1.81). Catalysed by glyoxylate/hydroxypyruvate reductase: J4P68_0013255.
(9) D-Glycerate <=> 3-Phospho-D-glycerate. Reaction R01514. No gene is listed for this step.
(10) From the product of step 7: Glycine <=> Ammonia. Glycine + Tetrahydrofolate + NAD+ <=> 5,10-Methylenetetrahydrofolate + Ammonia + CO2 + NADH + H+ (R01221, EC 1.4.1.27). Catalysed by glycine cleavage system P protein (glycine dehydrogenase): gcvP (J4P68_0005555); dihydrolipoyl dehydrogenase: lpdA (J4P68_0000540), lpdA (J4P68_0018215); glycine cleavage system T protein (aminomethyltransferase): gcvT (J4P68_0005545); glycine cleavage system H protein: gcvH (J4P68_0005550).

Heme biosynthesis, plants and bacteria, glutamate => heme (module M00121, partly present)
(1) L-Glutamate <=> L-Glutamyl-tRNA(Glu). tRNA(Glu) + L-Glutamate + ATP <=> L-Glutamyl-tRNA(Glu) + Diphosphate + AMP (R05578, EC 6.1.1.17). Catalysed by glutamyl-tRNA synthetase: gltX (J4P68_0000795).
(2) L-Glutamyl-tRNA(Glu) <=> (S)-4-Amino-5-oxopentanoate. Reaction R04109. No gene is listed for this step.
(3) (S)-4-Amino-5-oxopentanoate <=> 5-Aminolevulinate. 5-Aminolevulinate <=> (S)-4-Amino-5-oxopentanoate (R02272, EC 5.4.3.8). Catalysed by glutamate-1-semialdehyde 2,1-aminomutase: J4P68_0008820, J4P68_0034105.
(4) 5-Aminolevulinate <=> Porphobilinogen. 2 5-Aminolevulinate <=> Porphobilinogen + 2 H2O (R00036, EC 4.2.1.24). Catalysed by porphobilinogen synthase: hemB (J4P68_0001735).
(5) Porphobilinogen <=> Hydroxymethylbilane. 4 Porphobilinogen + H2O <=> Hydroxymethylbilane + 4 Ammonia (R00084, EC 2.5.1.61). Catalysed by hydroxymethylbilane synthase: hemC (J4P68_0029870).
(6) Hydroxymethylbilane <=> Uroporphyrinogen III. Hydroxymethylbilane <=> Uroporphyrinogen III + H2O (R03165, EC 4.2.1.75). Catalysed by uroporphyrinogen-III synthase: J4P68_0006630, J4P68_0018915.
(7) Uroporphyrinogen III <=> Coproporphyrinogen III. Uroporphyrinogen III <=> Coproporphyrinogen III + 4 CO2 (R03197, EC 4.1.1.37). Catalysed by uroporphyrinogen decarboxylase: hemE (J4P68_0028680).
(8) Coproporphyrinogen III <=> Protoporphyrinogen IX. Coproporphyrinogen III + Oxygen <=> Protoporphyrinogen IX + 2 CO2 + 2 H2O (R03220, EC 1.3.3.3). Catalysed by coproporphyrinogen III oxidase: hemF (J4P68_0029105). Alternatively: Coproporphyrinogen III + 2 S-Adenosyl-L-methionine <=> Protoporphyrinogen IX + 2 CO2 + 2 L-Methionine + 2 5'-Deoxyadenosine (R06895, EC 1.3.98.3). Catalysed by oxygen-independent coproporphyrinogen III oxidase: hemN (J4P68_0025170), hemN (J4P68_0025265), J4P68_0025490, hemN (J4P68_0027585).
(9) Protoporphyrinogen IX => Protoporphyrin. Protoporphyrinogen IX + 3 Acceptor <=> Protoporphyrin + 3 Reduced acceptor (R12605, EC 1.3.99.-). Catalysed by protoporphyrinogen IX oxidase: hemJ (J4P68_0019305).
(10) Protoporphyrin <=> Heme. Protoporphyrin + Fe2+ <=> Heme + 2 H+ (R00310, EC 4.98.1.1). Catalysed by protoporphyrin/coproporphyrin ferrochelatase: hemH (J4P68_0013010).

Riboflavin biosynthesis, plants and bacteria, GTP => riboflavin/FMN/FAD (module M00125, partly present)
(1) GTP <=> 2,5-Diamino-6-(5-phospho-D-ribosylamino)pyrimidin-4(3H)-one. GTP + 4 H2O <=> Formate + 2,5-Diamino-6-(5-phospho-D-ribosylamino)pyrimidin-4(3H)-one + 2 Orthophosphate (R00425, EC 3.5.4.25). Catalysed by 3,4-dihydroxy 2-butanone 4-phosphate synthase / GTP cyclohydrolase II: ribB (J4P68_0030065).
(2) 2,5-Diamino-6-(5-phospho-D-ribosylamino)pyrimidin-4(3H)-one <=> 5-Amino-6-(5'-phosphoribosylamino)uracil. 2,5-Diamino-6-(5-phospho-D-ribosylamino)pyrimidin-4(3H)-one + H2O <=> 5-Amino-6-(5'-phosphoribosylamino)uracil + Ammonia (R03459, EC 3.5.4.26). Catalysed by diaminohydroxyphosphoribosylaminopyrimidine deaminase / 5-amino-6-(5-phosphoribosylamino)uracil reductase: ribD (J4P68_0001660).
(3) 5-Amino-6-(5'-phosphoribosylamino)uracil <=> 5-Amino-6-(5'-phospho-D-ribitylamino)uracil. 5-Amino-6-(5'-phospho-D-ribitylamino)uracil + NADP+ <=> 5-Amino-6-(5'-phosphoribosylamino)uracil + NADPH + H+ (R03458, EC 1.1.1.193). Catalysed by diaminohydroxyphosphoribosylaminopyrimidine deaminase / 5-amino-6-(5-phosphoribosylamino)uracil reductase: ribD.
(4) 5-Amino-6-(5'-phospho-D-ribitylamino)uracil <=> 5-Amino-6-(1-D-ribitylamino)uracil. Reaction R07280. No gene is listed for this step.
(5) New starting compound: D-Ribulose 5-phosphate <=> L-3,4-Dihydroxybutan-2-one 4-phosphate. D-Ribulose 5-phosphate <=> L-3,4-Dihydroxybutan-2-one 4-phosphate + Formate (R07281, EC 4.1.99.12). Catalysed by 3,4-dihydroxy 2-butanone 4-phosphate synthase / GTP cyclohydrolase II: ribB.
(6) 5-Amino-6-(1-D-ribitylamino)uracil + L-3,4-Dihydroxybutan-2-one 4-phosphate <=> 6,7-Dimethyl-8-(D-ribityl)lumazine. 5-Amino-6-(1-D-ribitylamino)uracil + L-3,4-Dihydroxybutan-2-one 4-phosphate <=> 6,7-Dimethyl-8-(D-ribityl)lumazine + 2 H2O + Orthophosphate (R04457, EC 2.5.1.78). Catalysed by 6,7-dimethyl-8-ribityllumazine synthase: ribH (J4P68_0001650), J4P68_0011770.
(7) 6,7-Dimethyl-8-(D-ribityl)lumazine <=> Riboflavin. 2 6,7-Dimethyl-8-(D-ribityl)lumazine <=> Riboflavin + 5-Amino-6-(1-D-ribitylamino)uracil (R00066, EC 2.5.1.9). Catalysed by riboflavin synthase: J4P68_0001655.
(8) Riboflavin <=> FMN. ATP + Riboflavin <=> ADP + FMN (R00549, EC 2.7.1.26). Catalysed by riboflavin kinase / FMN adenylyltransferase: J4P68_0011905, J4P68_0035135.
(9) FMN <=> FAD. ATP + FMN <=> Diphosphate + FAD (R00161, EC 2.7.7.2). Catalysed by riboflavin kinase / FMN adenylyltransferase: J4P68_0011905, J4P68_0035135.

C5 isoprenoid biosynthesis, non-mevalonate pathway (module M00096, partly present)
(1) D-Glyceraldehyde 3-phosphate + Pyruvate <=> 1-Deoxy-D-xylulose 5-phosphate. Pyruvate + D-Glyceraldehyde 3-phosphate <=> 1-Deoxy-D-xylulose 5-phosphate + CO2 (R05636, EC 2.2.1.7). Catalysed by 1-deoxy-D-xylulose-5-phosphate synthase: dxs (J4P68_0030195).
(2) 1-Deoxy-D-xylulose 5-phosphate <=> 2-C-Methyl-D-erythritol 4-phosphate. 2-C-Methyl-D-erythritol 4-phosphate + NADP+ <=> 1-Deoxy-D-xylulose 5-phosphate + NADPH + H+ (R05688, EC 1.1.1.267). Catalysed by 1-deoxy-D-xylulose-5-phosphate reductoisomerase: dxr (J4P68_0000855).
(3) 2-C-Methyl-D-erythritol 4-phosphate <=> 4-(Cytidine 5'-diphospho)-2-C-methyl-D-erythritol. 2-C-Methyl-D-erythritol 4-phosphate + CTP <=> 4-(Cytidine 5'-diphospho)-2-C-methyl-D-erythritol + Diphosphate (R05633, EC 2.7.7.60). Catalysed by 2-C-methyl-D-erythritol 4-phosphate cytidylyltransferase / 2-C-methyl-D-erythritol 2,4-cyclodiphosphate synthase: J4P68_0039675.
(4) 4-(Cytidine 5'-diphospho)-2-C-methyl-D-erythritol <=> 2-Phospho-4-(cytidine 5'-diphospho)-2-C-methyl-D-erythritol. 4-(Cytidine 5'-diphospho)-2-C-methyl-D-erythritol + ATP <=> 2-Phospho-4-(cytidine 5'-diphospho)-2-C-methyl-D-erythritol + ADP (R05634, EC 2.7.1.148). Catalysed by 4-diphosphocytidyl-2-C-methyl-D-erythritol kinase: J4P68_0029300.
(5) 2-Phospho-4-(cytidine 5'-diphospho)-2-C-methyl-D-erythritol <=> 2-C-Methyl-D-erythritol 2,4-cyclodiphosphate. 2-Phospho-4-(cytidine 5'-diphospho)-2-C-methyl-D-erythritol <=> 2-C-Methyl-D-erythritol 2,4-cyclodiphosphate + CMP (R05637, EC 4.6.1.12). Catalysed by 2-C-methyl-D-erythritol 4-phosphate cytidylyltransferase / 2-C-methyl-D-erythritol 2,4-cyclodiphosphate synthase: J4P68_0039675.
(6) 2-C-Methyl-D-erythritol 2,4-cyclodiphosphate <=> 1-Hydroxy-2-methyl-2-butenyl 4-diphosphate. 2-C-Methyl-D-erythritol 2,4-cyclodiphosphate + 2 Reduced ferredoxin <=> 1-Hydroxy-2-methyl-2-butenyl 4-diphosphate + H2O + 2 Oxidized ferredoxin (R08689, EC 1.17.7.1). Catalysed by (E)-4-hydroxy-3-methylbut-2-enyl-diphosphate synthase: ispG (J4P68_0020935). Alternatively: 1-Hydroxy-2-methyl-2-butenyl 4-diphosphate + H2O + Oxidized flavodoxin <=> 2-C-Methyl-D-erythritol 2,4-cyclodiphosphate + Reduced flavodoxin (R10859, EC 1.17.7.3). Catalysed by (E)-4-hydroxy-3-methylbut-2-enyl-diphosphate synthase: ispG.
(7) 1-Hydroxy-2-methyl-2-butenyl 4-diphosphate <=> Isopentenyl diphosphate. 1-Hydroxy-2-methyl-2-butenyl 4-diphosphate + 2 Reduced ferredoxin + 2 H+ <=> Isopentenyl diphosphate + 2 Oxidized ferredoxin + H2O (R05884, EC 1.17.7.4). Catalysed by 4-hydroxy-3-methylbut-2-en-1-yl diphosphate reductase: ispH (J4P68_0023830), ispH (J4P68_0032195).
(8) Isopentenyl diphosphate <=> Dimethylallyl diphosphate. Reaction R01123. No gene is listed for this step.

Lysine biosynthesis, DAP aminotransferase pathway, aspartate => lysine (module M00527, partly present)
(1) L-Aspartate <=> 4-Phospho-L-aspartate. ATP + L-Aspartate <=> ADP + 4-Phospho-L-aspartate (R00480, EC 2.7.2.4). Catalysed by aspartate kinase: J4P68_0000985, J4P68_0021115.
(2) 4-Phospho-L-aspartate <=> L-Aspartate 4-semialdehyde. L-Aspartate 4-semialdehyde + Orthophosphate + NADP+ <=> 4-Phospho-L-aspartate + NADPH + H+ (R02291, EC 1.2.1.11). Catalysed by aspartate-semialdehyde dehydrogenase: J4P68_0018500, J4P68_0038965.
(3) L-Aspartate 4-semialdehyde <=> (2S,4S)-4-Hydroxy-2,3,4,5-tetrahydrodipicolinate. L-Aspartate 4-semialdehyde + Pyruvate <=> (2S,4S)-4-Hydroxy-2,3,4,5-tetrahydrodipicolinate + H2O (R10147, EC 4.3.3.7). Catalysed by 4-hydroxy-tetrahydrodipicolinate synthase: dapA (J4P68_0001875), J4P68_0002830, dapA (J4P68_0009580), J4P68_0010640, J4P68_0011695, J4P68_0038370.
(4) (2S,4S)-4-Hydroxy-2,3,4,5-tetrahydrodipicolinate <=> 2,3,4,5-Tetrahydrodipicolinate. 2,3,4,5-Tetrahydrodipicolinate + NAD+ + H2O <=> (2S,4S)-4-Hydroxy-2,3,4,5-tetrahydrodipicolinate + NADH + H+ (R04198, EC 1.17.1.8). Catalysed by 4-hydroxy-tetrahydrodipicolinate reductase: dapB (J4P68_0019525). Alternatively: 2,3,4,5-Tetrahydrodipicolinate + NADP+ + H2O <=> (2S,4S)-4-Hydroxy-2,3,4,5-tetrahydrodipicolinate + NADPH + H+ (R04199, EC 1.17.1.8). Catalysed by 4-hydroxy-tetrahydrodipicolinate reductase: dapB.
(5) 2,3,4,5-Tetrahydrodipicolinate <=> LL-2,6-Diaminoheptanedioate. Reaction R07613. No gene is listed for this step.
(6) LL-2,6-Diaminoheptanedioate <=> meso-2,6-Diaminoheptanedioate (R02735, EC 5.1.1.7). Catalysed by diaminopimelate epimerase: dapF (J4P68_0018360).
(7) meso-2,6-Diaminoheptanedioate <=> L-Lysine. meso-2,6-Diaminoheptanedioate <=> L-Lysine + CO2 (R00451, EC 4.1.1.20). Catalysed by diaminopimelate decarboxylase: lysA (J4P68_0014755).

Siroheme biosynthesis, glutamyl-tRNA => siroheme (module M00846, partly present)
(1) L-Glutamyl-tRNA(Glu) <=> (S)-4-Amino-5-oxopentanoate. Reaction R04109. No gene is listed for this step.
(2) (S)-4-Amino-5-oxopentanoate <=> 5-Aminolevulinate. Reaction R02272 (J4P68_0008820, J4P68_0034105), as in step 3 of module M00121.
(3) 5-Aminolevulinate <=> Porphobilinogen. Reaction R00036 (hemB), as in step 4 of module M00121.
(4) Porphobilinogen <=> Hydroxymethylbilane. Reaction R00084 (hemC), as in step 5 of module M00121.
(5) Hydroxymethylbilane <=> Uroporphyrinogen III. Reaction R03165 (J4P68_0006630, J4P68_0018915), as in step 6 of module M00121.
(6) Uroporphyrinogen III <=> Precorrin 2. 2 S-Adenosyl-L-methionine + Uroporphyrinogen III <=> 2 S-Adenosyl-L-homocysteine + Precorrin 2 (R03194, EC 2.1.1.107). Catalysed by uroporphyrin-III C-methyltransferase / precorrin-2 dehydrogenase / sirohydrochlorin ferrochelatase: cysG (J4P68_0023580); uroporphyrin-III C-methyltransferase: cobA (J4P68_0033675).
(7) Precorrin 2 <=> Sirohydrochlorin. Precorrin 2 + NAD+ <=> Sirohydrochlorin + NADH + H+ (R03947, EC 1.3.1.76). Catalysed by uroporphyrin-III C-methyltransferase / precorrin-2 dehydrogenase / sirohydrochlorin ferrochelatase: cysG.
(8) Sirohydrochlorin <=> Siroheme. Siroheme + 2 H+ <=> Fe2+ + Sirohydrochlorin (R02864, EC 4.99.1.4). Catalysed by uroporphyrin-III C-methyltransferase / precorrin-2 dehydrogenase / sirohydrochlorin ferrochelatase: cysG.

Ubiquinone biosynthesis, prokaryotes, chorismate (+ polyprenyl-PP) => ubiquinol (module M00117, partly present)
(1) Chorismate <=> 4-Hydroxybenzoate. Reaction R01302. No gene is listed for this step.
